Biotin metabolism in Streptococcus pyogenes serotype M6 (strain ATCC BAA-946 / MGAS10394)
Subsystem of Path2Models BMID000000141101, a genome-scale metabolic model of Streptococcus pyogenes serotype M6 (strain ATCC BAA-946 / MGAS10394). It holds 9 reactions and 6 genes.
The model assigns no subsystems; reactions are grouped by the KEGG pathway of their KEGG reaction, so a group may be only a fragment of its pathway. Arrows are two-way because the pipeline did not curate directions.

- H(+) + AMP + Holo-[carboxylase] <=> biotinyl-5'-AMP + Apo-[carboxylase] in the intracellular. Biotinyl-5'-AMP:apo-[carboxylase] ligase (AMP-forming) (EC 6.3.4.10, 6.3.4.11, 6.3.4.15, 6.3.4.9), encoded by M6_Spy1084.
- H(+) + ATP + biotin <=> diphosphate(3-) + biotinyl-5'-AMP in the intracellular. biotin:CoA ligase (AMP-forming) (EC 6.2.1.11, 6.3.4.10, 6.3.4.11, 6.3.4.15, 6.3.4.9), encoded by M6_Spy1084.
- 2 H2O + Holo-[carboxylase] <=> Biocytin + 2 a peptide in the intracellular. R04869 (EC 3.4.-.-), encoded by M6_Spy1758.
- H(+) + NADPH + 3-Ketoglutaryl-[acp] methyl ester <=> NADP(+) + 3-Hydroxyglutaryl-[acp] methyl ester in the intracellular. 3-hydroxyglutaryl-[acp]-methyl-ester:NADP+ oxidoreductase (EC 1.1.1.100), encoded by M6_Spy0383 or M6_Spy1484.
- H2O + Enoylglutaryl-[acp] methyl ester <=> 3-Hydroxyglutaryl-[acp] methyl ester in the intracellular. 3-hydroxyglutaryl-[acp]-methyl-ester hydro-lyase (EC 4.2.1.59), encoded by M6_Spy1481.
- H(+) + NADPH + 3-Ketopimeloyl-[acp] methyl ester <=> NADP(+) + 3-Hydroxypimeloyl-[acp] methyl ester in the intracellular. 3-hydroxypimeloyl-[acp]-methyl-ester:NADP+ oxidoreductase (EC 1.1.1.100), encoded by M6_Spy0383 or M6_Spy1484.
- H2O + Enoylpimeloyl-[acp] methyl ester <=> 3-Hydroxypimeloyl-[acp] methyl ester in the intracellular. 3-hydroxypimeloyl-[acp]-methyl-ester hydro-lyase (EC 4.2.1.59), encoded by M6_Spy1481.
- CO(2) + holo-[acyl-carrier protein] + 3-Ketopimeloyl-[acp] methyl ester <=> carboxyacetyl-[acyl-carrier protein] + Glutaryl-[acp] methyl ester in the intracellular. glutaryl-[acp]-methyl-ester:malonyl-[acyl-carrier protein] C-acyltransferase (decarboxylating) (EC 2.3.1.179, 2.3.1.41), encoded by M6_Spy1483.
- CO(2) + holo-[acyl-carrier protein] + 3-Ketoglutaryl-[acp] methyl ester <=> carboxyacetyl-[acyl-carrier protein] + Malonyl-[acp] methyl ester in the intracellular. malonyl-[acyl-carrier protein]-methyl-ester:malonyl-[acyl-carrier protein] C-acyltransferase (EC 2.3.1.179, 2.3.1.41), encoded by M6_Spy1483.

Genes: M6_Spy1084, M6_Spy1758, M6_Spy0383, M6_Spy1484, M6_Spy1481, M6_Spy1483